One subsystem of Path2Models BMID000000142328, a genome-scale metabolic model of Neisseria meningitidis serogroup B (strain alpha710): 15 reactions and 14 genes.
The model assigns no subsystems; reactions are grouped by the KEGG pathway of their KEGG reaction, so a group may be only a fragment of its pathway. Arrows are two-way because the pipeline did not curate directions.

1. ATP:L-aspartate 4-phosphotransferase, EC 2.7.2.4
   ATP + L-aspartate(1-) <-> 4-phosphonato-L-aspartic acid(2-) + ADP  (intracellular)
   Genes: NMBB_1722
   KEGG R00480

2. L-Aspartate-4-semialdehyde:NADP+ oxidoreductase (phosphorylating), EC 1.2.1.11
   H(+) + 4-phosphonato-L-aspartic acid(2-) + NADPH <-> L-aspartate 4-semialdehyde + NADP(+) + phosphate  (intracellular)
   Genes: NMBB_2392
   KEGG R02291

3. L-Homoserine:NAD+ oxidoreductase, EC 1.1.1.3
   H(+) + NADH(2-) + L-aspartate 4-semialdehyde <-> L-homoserine zwitterion + NAD(+)  (intracellular)
   Genes: NMBB_1313
   KEGG R01773

4. L-homoserine:NADP+ oxidoreductase, EC 1.1.1.3
   H(+) + L-aspartate 4-semialdehyde + NADPH <-> L-homoserine zwitterion + NADP(+)  (intracellular)
   Genes: NMBB_1313
   KEGG R01775

5. 2,3,4,5-Tetrahydrodipicolinate:NADP+ oxidoreductase, EC 1.3.1.26
   H(+) + NADPH + (S)-2,3-dihydrodipicolinate <-> (S)-2,3,4,5-tetrahydrodipicolinate(2-) + NADP(+)  (intracellular)
   Genes: NMBB_0215
   KEGG R04199

6. 2,3,4,5-Tetrahydrodipicolinate:NAD+ oxidoreductase, EC 1.3.1.26
   H(+) + NADH(2-) + (S)-2,3-dihydrodipicolinate <-> (S)-2,3,4,5-tetrahydrodipicolinate(2-) + NAD(+)  (intracellular)
   Genes: NMBB_0215
   KEGG R04198

7. Succinyl-CoA:2,3,4,5-tetrahydropyridine-2,6-dicarboxylate N-succinyltransferase, EC 2.3.1.117
   H2O + (S)-2,3,4,5-tetrahydrodipicolinate(2-) + succinyl-CoA(5-) <-> CoA + L-2-succinylamino-6-oxoheptanedioate(3-)  (intracellular)
   Genes: NMBB_0374
   KEGG R04365

8. N-Succinyl-L-2,6-diaminoheptanedioate:2-oxoglutarate amino-transferase, EC 2.6.1.17
   L-2-succinylamino-6-oxoheptanedioate(3-) + L-glutamate <-> N-(3-carboxylatopropionyl)-LL-2,6-diaminopimelate(2-) + 2-oxoglutarate  (intracellular)
   Genes: NMBB_1000 or NMBB_1521
   KEGG R04475

9. N-Succinyl-LL-2,6-diaminoheptanedioate amidohydrolase, EC 3.5.1.18
   succinate(2-) + (2S,6S)-2,6-diaminopimelic acid dizwitterion <-> N-(3-carboxylatopropionyl)-LL-2,6-diaminopimelate(2-) + H2O  (intracellular)
   Genes: NMBB_1759
   KEGG R02734

10. L-aspartate-4-semialdehyde hydro-lyase [adding pyruvate and cyclizing; (2S,4S)-4-hydroxy-2,3,4,5-tetrahydrodipicolinate-forming], EC 4.3.3.-, 4.3.3.7
   pyruvate + L-aspartate 4-semialdehyde <-> H(+) + H2O + (4S)-4-hydroxy-2,3,4,5-tetrahydro-(2S)-dipicolinate  (intracellular)
   Genes: NMBB_1705
   KEGG R10147

11. UDP-N-acetylmuramoyl-L-alanyl-D-glutamyl-meso-2,6-diaminoheptanedioate:D-alanyl-D-alanine ligase(ADP-forming), EC 6.3.2.10, 6.3.2.15
   H(+) + UDP-N-acetylmuramoyl-L-alanyl-D-glutamyl-6-carboxy-L-lysyl-D-alanyl-D-alanine + ADP + phosphate <-> UDP-N-acetylmuramoyl-L-alanyl-D-gamma-glutamyl-meso-2,6-diaminoheptanedioate(4-) + ATP + D-alanyl-D-alanine  (intracellular)
   Genes: NMBB_0457
   KEGG R04617

12. UDP-N-acetylmuramoyl-L-alanyl-D-glutamate:(L)-meso-2,6-diaminoheptanedioate gamma-ligase (ADP-forming), EC 6.3.2.13
   H(+) + UDP-N-acetylmuramoyl-L-alanyl-D-gamma-glutamyl-meso-2,6-diaminoheptanedioate(4-) + ADP + phosphate <-> ATP + meso-2,6-diaminopimelic acid dizwitterion + UDP-N-acetylmuramoyl-L-alanyl-D-glutamate(4-)  (intracellular)
   Genes: NMBB_0456
   KEGG R02788

13. LL-2,6-Diaminoheptanedioate 2-epimerase, EC 5.1.1.7
   (2S,6S)-2,6-diaminopimelic acid dizwitterion <-> meso-2,6-diaminopimelic acid dizwitterion  (intracellular)
   Genes: NMBB_0859
   KEGG R02735

14. meso-2,6-diaminoheptanedioate carboxy-lyase (L-lysine-forming), EC 4.1.1.20
   H(+) + meso-2,6-diaminopimelic acid dizwitterion <-> CO(2) + L-lysinium(1+)  (intracellular)
   Genes: NMBB_2264
   KEGG R00451

15. 2-Hydroxybutane-1,2,4-tricarboxylate hydro-lyase, EC 4.2.1.114, 4.2.1.36, 4.2.1.79
   H2O + but-1-ene-1,2,4-tricarboxylate <-> (2R)-homocitrate  (intracellular)
   Genes: NMBB_0476
   KEGG R03444

Subsystem: Lysine biosynthesis